CG (cumbof/muODE): propanoyl-CoA degradation II
Organism: an organism or community that the file does not name
5 reactions and 1 gene.

1. acyl-CoA oxidase (octadecanoyl-CoA), peroxisomal (rxn09475_c0), EC 1.3.3.6
   H+ + O2 + strcoa → H2O2 + (2E)-Octadecenoyl-CoA  (cytosol)
   Genes: CP102272_1_5383

2. acyl-CoA oxidase (hexadecanoyl-CoA), peroxisomal (rxn09476_c0), EC 1.3.3.6
   O2 + Palmitoyl-CoA → H2O2 + (2E)-Hexadecenoyl-CoA  (cytosol)
   Genes: CP102272_1_5383

3. acyl-CoA oxidase (rxn09477_c0), EC 1.3.3.6
   O2 + Myristoyl-CoA → H2O2 + (2E)-Tetradecenoyl-CoA  (cytosol)
   Genes: CP102272_1_5383

4. acyl-CoA oxidase (dodecanoyl-CoA), peroxisomal (rxn09478_c0), EC 1.3.3.6
   O2 + Lauroyl-CoA → H2O2 + (2E)-Dodecenoyl-CoA  (cytosol)
   Genes: CP102272_1_5383

5. acyl-CoA oxidase (decanoyl-CoA), peroxisomal (rxn09479_c0), EC 1.3.3.6
   O2 + Decanoyl-CoA → H2O2 + (2E)-Decenoyl-CoA  (cytosol)
   Genes: CP102272_1_5383